Glyoxylate and dicarboxylate metabolism in Prevotella veroralis
Subsystem of 28137.14 (emmamglass/PATHGENN), a genome-scale metabolic model of Prevotella veroralis. It holds 4 reactions and 10 genes.
The model file names no subsystems; reactions are grouped by the subsystem or pathway that their identifiers have in BiGG, VMH, KEGG or MetaCyc, so a group may be only a fragment of its pathway.
The model names genes by KEGG entries, such as pfus:ADJ77_11690. These are probably homologs, not this organism's own genes.

1. Phosphoglycolate Phosphatase, Glyoxysomal, EC 3.1.3.18
   2-Phosphoglycolate + H2O -> Glycolate + Phosphate  (cytosol)
   Genes: pfus:ADJ77_11690 or pmz:HMPREF0659_A6736

2. Glycolate dehydrogenase (NAD), EC 1.1.1.26, 1.1.1.29, 1.1.99.14
   NAD + Glycolate <-> Glyoxalate + NADH + H+  (cytosol)
   Genes: pje:CRM71_13325

3. (S)-2-Hydroxy-Acid Oxidase, EC 1.1.3.15
   O2 + Glycolate -> H2O2 + Glyoxalate  (cytosol)
   Genes: dalk:DSCA_43960 or lfb:C1X05_14505

4. Aminomethyltransferase, EC 1.4.4.2, 1.8.1.4, 2.1.2.10
   Tetrahydrofolate + NAD + Glycine <-> NH3 + 5-10-Methylenetetrahydrofolate + NADH + CO2  (cytosol)
   Genes: pdn:HMPREF9137_2189 or pfus:ADJ77_08400 or pdn:HMPREF9137_2190 or pdn:HMPREF9137_2192 or pfus:ADJ77_08410

Genes: pfus:ADJ77_11690, pmz:HMPREF0659_A6736, pdn:HMPREF9137_2189, pfus:ADJ77_08400, pdn:HMPREF9137_2190, pdn:HMPREF9137_2192, pfus:ADJ77_08410, pje:CRM71_13325, dalk:DSCA_43960, lfb:C1X05_14505